One subsystem of EMBL GEMs Clostridium botulinum A str ATCC 3502, a genome-scale metabolic model of Clostridium botulinum A str ATCC 3502: 14 reactions and 19 genes.
The model file names no subsystems; reactions are grouped by the subsystem or pathway that their identifiers have in BiGG, VMH, KEGG or MetaCyc, so a group may be only a fragment of its pathway.

1. Aspartate kinase, EC 2.7.2.4
   L-Aspartate + ATP <=> 4-Phospho-L-aspartate + ADP  (cytosol)
   Genes: YP_001254142.1 or YP_001254905.1 or YP_001255820.1

2. Aspartate-semialdehyde dehydrogenase, EC 1.2.1.11
   L-Aspartate 4-semialdehyde + NADP+ + Phosphate <=> 4-Phospho-L-aspartate + H+ + NADPH  (cytosol)
   Genes: YP_001255641.1

3. L-allo-threonine dehydrogenase, EC 1.1.1.381
   L-Allo-threonine + NADP+ <=> L-2-Amino-3-oxobutanoate + H+ + NADPH  (cytosol)
   Genes: YP_001254729.1

4. Homoserine dehydrogenase (NADPH), EC 1.1.1.3
   L-Homoserine + NADP+ <=> L-Aspartate 4-semialdehyde + H+ + NADPH  (cytosol)
   Genes: YP_001254143.1 or YP_001254377.1

5. Dihydrodipicolinate synthase
   L-Aspartate 4-semialdehyde + Pyruvate => 2,3-Dihydrodipicolinate + H+ + 2 H2O  (cytosol)
   Genes: YP_001255642.1

6. Dihydrodipicolinate reductase (NADPH), EC 1.3.1.26
   2,3-Dihydrodipicolinate + H+ + NADPH => NADP+ + 2,3,4,5-Tetrahydrodipicolinate  (cytosol)
   Genes: YP_001253328.1 or YP_001255643.1

7. Tetrahydrodipicolinate succinylase, EC 2.3.1.117
   H2O + Succinyl-CoA + 2,3,4,5-Tetrahydrodipicolinate => CoA + N-Succinyl-2-L-amino-6-oxoheptanedioate  (cytosol)
   Genes: YP_001255645.1

8. Succinyldiaminopimelate transaminase, EC 2.6.1.17
   2-Oxoglutarate + N-Succinyl-LL-2,6-diaminoheptanedioate <=> L-Glutamate + N-Succinyl-2-L-amino-6-oxoheptanedioate  (cytosol)

9. Homoserine kinase, EC 2.7.1.39
   ATP + L-Homoserine => ADP + H+ + O-Phospho-L-homoserine  (cytosol)
   Genes: YP_001254141.1

10. Threonine synthase, EC 4.2.3.1
   H2O + O-Phospho-L-homoserine => Phosphate + L-Threonine  (cytosol)
   Genes: YP_001254140.1

11. Succinyl-diaminopimelate desuccinylase, EC 3.5.1.18
   H2O + N-Succinyl-LL-2,6-diaminoheptanedioate => LL-2,6-Diaminoheptanedioate + Succinate  (cytosol)
   Genes: YP_001255379.1 or YP_001255826.1

12. Diaminopimelate epimerase, EC 5.1.1.7
   LL-2,6-Diaminoheptanedioate <=> Meso-2,6-Diaminoheptanedioate  (cytosol)
   Genes: YP_001254414.1

13. Diaminopimelate decarboxylase, EC 4.1.1.20
   Meso-2,6-Diaminoheptanedioate + H+ => CO2 + L-Lysine  (cytosol)
   Genes: YP_001255819.1

14. Lysine decarboxylase, EC 4.1.1.18
   H+ + L-Lysine => 1,5-Diaminopentane + CO2  (cytosol)
   Genes: YP_001252602.1 or YP_001255608.1

Genes: YP_001255641.1, YP_001254142.1, YP_001254905.1, YP_001255820.1, YP_001254729.1, YP_001255819.1, YP_001254414.1, YP_001253328.1, YP_001255643.1, YP_001255642.1, YP_001254143.1, YP_001254377.1, YP_001254141.1, YP_001252602.1, YP_001255608.1, YP_001255379.1, YP_001255826.1, YP_001255645.1, YP_001254140.1

Subsystem: Threonine and Lysine Metabolism